Pathway: Caprolactam degradation - Amycolatopsis sp. DSM 110486
KEGG pathway amyd00930
Organism: Amycolatopsis sp. DSM 110486 (Prokaryotes > Bacteria > Actinomycetota > Amycolatopsis)
The steps and any description are KEGG's general ones. This genome's genes are matched to them by orthology.
Only part of this genome's gene assignments is listed here.
Class: Metabolism > Xenobiotics biodegradation and metabolism

## Reactions
* epsilon-Caprolactone => 6-Hydroxyhexanoic acid. epsilon-Caprolactone + H2O <=> 6-Hydroxyhexanoic acid (R03751, EC 3.1.1.17). Catalysed by gluconolactonase: K1T34_52205.
* 5-Carboxy-2-pentenoyl-CoA => (3S)-3-Hydroxyadipyl-CoA. 5-Carboxy-2-pentenoyl-CoA + H2O <=> (3S)-3-Hydroxyadipyl-CoA (R06942, EC 4.2.1.17). Catalysed by enoyl-CoA hydratase: K1T34_26735, K1T34_36745.
